One subsystem of SRR9205623.asm1 (Gibbons-Lab/2021_microbiome_course_data), a genome-scale metabolic model of an organism or community that the file does not name: 8 reactions and 12 genes.
The model file names no subsystems; reactions are grouped by the subsystem or pathway that their identifiers have in BiGG, VMH, KEGG or MetaCyc, so a group may be only a fragment of its pathway.

1. 1,3-propanediol dehydrogenase, EC 1.1.1.202
   3-Hydroxypropanal + H+ + NADH <-> 1,3-Propanediol + NAD+  (cytosol)
   Genes: k141_65_74
   Rhea 23188, 23189; KEGG R03119; MetaNetX MNXR94691

2. Glycerol-3-phosphate dehydrogenase (FAD), EC 1.1.5.3, 1.1.99.5
   FAD + Glycerol 3-phosphate <-> Dihydroxyacetone phosphate + FADH2  (cytosol)
   Genes: k141_38_69
   Rhea 31283, 31284; KEGG R00848; MetaNetX MNXR99875

3. Isobutyryl-CoA mutase, EC 5.4.99.13
   Butanoyl-CoA <-> Isobutyryl-CoA  (cytosol)
   Genes: k141_39_29
   Rhea 13141, 13142; KEGG R01181; MetaNetX MNXR100777

4. Inositol 2-dehydrogenase, EC 1.1.1.18
   Myo-Inositol + NAD+ -> 2-Inosose + H+ + NADH  (cytosol)
   Genes: k141_25_144 or k141_56_235 or k141_56_237
   Rhea 16949, 16950; KEGG R01183; MetaNetX MNXR100842

5. 3-oxoacid CoA-transferase (Succinyl-CoA: acetoacetate), EC 2.8.3.5
   Acetoacetate + Succinyl-CoA <-> Acetoacetyl-CoA + Succinate  (cytosol)
   Genes: k141_44_4 or k141_66_154
   Rhea 25480, 25481; KEGG R00410; MetaNetX MNXR102148

6. Fumarate reductase / succinate dehydrogenase (irreversible) (periplasmic, membrane potential dissipating)
   2 H+ [periplasm] + Menaquinone 8 [cytosol] + Succinate [cytosol] -> Fumarate [cytosol] + 2 H+ [cytosol] + Menaquinol 8 [cytosol]
   Genes: k141_25_117 and k141_25_118 and k141_25_119
   MetaNetX MNXR99638

7. Pyruvate,phosphate dikinase., EC 2.7.9.1
   ATP + Phosphate + Pyruvate -> AMP + H+ + Phosphoenolpyruvate + Diphosphate  (cytosol)
   Genes: k141_11_2
   Rhea 10756, 10757; KEGG R00206; MetaNetX MNXR103107

8. Vinylacetyl-CoA Delta-isomerase, EC 5.3.3.3
   Vinylacetyl-CoA <-> Crotonoyl-CoA  (cytosol)
   Rhea 10572, 10573; KEGG R03031; MetaNetX MNXR105181

Subsystem: Central Metabolism